One subsystem of TBepi3256 (celawson87/reverseEcology), a genome-scale metabolic model of an organism or community that the file does not name: 5 reactions and 3 genes.
The model file names no subsystems; reactions are grouped by the subsystem or pathway that their identifiers have in BiGG, VMH, KEGG or MetaCyc, so a group may be only a fragment of its pathway.

1. 5-methyltetrahydrofolate:NADP+ oxidoreductase, EC 1.5.1.20
   NADP + 5-Methyltetrahydrofolate <=> NADPH + H+ + 5-10-Methylenetetrahydrofolate  (cytosol)
   Genes: TBepi3256_CDS_371

2. 5-methyltetrahydrofolate:NAD+ oxidoreductase, EC 1.5.1.20
   NAD + 5-Methyltetrahydrofolate <=> NADH + H+ + 5-10-Methylenetetrahydrofolate  (cytosol)
   Genes: TBepi3256_CDS_371

3. 5,10-methylenetetrahydrofolate:NADP+ oxidoreductase, EC 1.5.1.5
   NADP + 5-10-Methylenetetrahydrofolate <=> NADPH + 5-10-Methenyltetrahydrofolate  (cytosol)
   Genes: TBepi3256_CDS_373 and TBepi3256_CDS_373

4. 5,10-Methenyltetrahydrofolate 5-hydrolase(decyclizing), EC 3.5.4.9
   H2O + 5-10-Methenyltetrahydrofolate <=> H+ + 10-Formyltetrahydrofolate  (cytosol)
   Genes: (TBepi3256_CDS_373 and TBepi3256_CDS_373) or TBepi3256_CDS_716

5. Formate:tetrahydrofolate ligase (ADP-forming), EC 6.3.4.3
   ATP + Formate + Tetrahydrofolate <=> ADP + Phosphate + 10-Formyltetrahydrofolate  (cytosol)
   Genes: TBepi3256_CDS_716

Subsystem: One carbon pool by folate